One subsystem of 1114 (emmaatlls/git_repository_emma), a genome-scale metabolic model of an organism or community that the file does not name: 9 reactions and 3 genes.
The model file names no subsystems; reactions are grouped by the subsystem or pathway that their identifiers have in BiGG, VMH, KEGG or MetaCyc, so a group may be only a fragment of its pathway.

1. B-ketoacyl synthetase (Iso-C14:0), EC 2.3.1.41
   14 H+ + Isobutyryl-CoA + 5 Malonyl CoA + 10 Nicotinamide adenine dinucleotide phosphate - reduced => 5 CO2 + 6 Coenzyme A + Fatty acid (Iso-C14:0) + 4 H2O + 10 Nicotinamide adenine dinucleotide phosphate  (cytosol)
   Genes: (OCMEHE_01190 and OCMEHE_02441) or (OCMEHE_01190 and OCMEHE_02441 and OCMEHE_02672)

2. B-ketoacyl synthetase (Iso-C17:0), EC 2.3.1.41
   17 H+ + Isovaleryl-CoA + 6 Malonyl CoA + 12 Nicotinamide adenine dinucleotide phosphate - reduced => 6 CO2 + 7 Coenzyme A + Fatty acid (Iso-C17:0) + 5 H2O + 12 Nicotinamide adenine dinucleotide phosphate  (cytosol)
   Genes: (OCMEHE_01190 and OCMEHE_02441) or (OCMEHE_01190 and OCMEHE_02441 and OCMEHE_02672)

3. B-ketoacyl synthetase (Anteiso-C17:0), EC 2.3.1.41
   2-Methylbutanoyl-CoA + 17 H+ + 6 Malonyl CoA + 12 Nicotinamide adenine dinucleotide phosphate - reduced => 6 CO2 + 7 Coenzyme A + Fatty acid (Anteiso-C17:0) + 5 H2O + 12 Nicotinamide adenine dinucleotide phosphate  (cytosol)
   Genes: (OCMEHE_01190 and OCMEHE_02441) or (OCMEHE_01190 and OCMEHE_02441 and OCMEHE_02672)

4. B-ketoacyl synthetase (octadecanoate), EC 2.3.1.41
   Acetyl-CoA + 23 H+ + 8 Malonyl CoA + 16 Nicotinamide adenine dinucleotide phosphate - reduced => 8 CO2 + 9 Coenzyme A + 7 H2O + 16 Nicotinamide adenine dinucleotide phosphate + Octadecanoate (n-C18:0)  (cytosol)
   Genes: (OCMEHE_01190 and OCMEHE_02441) or (OCMEHE_01190 and OCMEHE_02441 and OCMEHE_02672)

5. B-ketoacyl synthetase (n-C18:1)
   Acetyl-CoA + 22 H+ + 8 Malonyl CoA + 15 Nicotinamide adenine dinucleotide phosphate - reduced => 8 CO2 + 9 Coenzyme A + 7 H2O + 15 Nicotinamide adenine dinucleotide phosphate + Octadecenoate (n-C18:1)  (cytosol)
   Genes: (OCMEHE_01190 and OCMEHE_02441) or (OCMEHE_01190 and OCMEHE_02441 and OCMEHE_02672)

6. B-ketoacyl synthetase (Iso-C15:0), EC 2.3.1.41
   14 H+ + Isovaleryl-CoA + 5 Malonyl CoA + 10 Nicotinamide adenine dinucleotide phosphate - reduced => 5 CO2 + 6 Coenzyme A + Fatty acid (Iso-C15:0) + 4 H2O + 10 Nicotinamide adenine dinucleotide phosphate  (cytosol)
   Genes: (OCMEHE_01190 and OCMEHE_02441) or (OCMEHE_01190 and OCMEHE_02441 and OCMEHE_02672)

7. B-ketoacyl synthetase (Anteiso-C15:0), EC 2.3.1.41
   2-Methylbutanoyl-CoA + 14 H+ + 5 Malonyl CoA + 10 Nicotinamide adenine dinucleotide phosphate - reduced => 5 CO2 + 6 Coenzyme A + Fatty acid (Anteiso-C15:0) + 4 H2O + 10 Nicotinamide adenine dinucleotide phosphate  (cytosol)
   Genes: (OCMEHE_01190 and OCMEHE_02441) or (OCMEHE_01190 and OCMEHE_02441 and OCMEHE_02672)

8. B-ketoacyl synthetase (Iso-C16:0), EC 2.3.1.41
   17 H+ + Isobutyryl-CoA + 6 Malonyl CoA + 12 Nicotinamide adenine dinucleotide phosphate - reduced => 6 CO2 + 7 Coenzyme A + Fatty acid (iso-C16:0) + 5 H2O + 12 Nicotinamide adenine dinucleotide phosphate  (cytosol)
   Genes: (OCMEHE_01190 and OCMEHE_02441) or (OCMEHE_01190 and OCMEHE_02441 and OCMEHE_02672)

9. B-ketoacyl synthetase (n-C16:1)
   Acetyl-CoA + 19 H+ + 7 Malonyl CoA + 13 Nicotinamide adenine dinucleotide phosphate - reduced => 7 CO2 + 8 Coenzyme A + 6 H2O + Hexadecenoate (n-C16:1) + 13 Nicotinamide adenine dinucleotide phosphate  (cytosol)
   Genes: (OCMEHE_01190 and OCMEHE_02441) or (OCMEHE_01190 and OCMEHE_02441 and OCMEHE_02672)

Genes: OCMEHE_01190, OCMEHE_02441, OCMEHE_02672

Subsystem: Fatty acid synthesis